Skeletal Muscle ['T1(81436)'] (ACabbia/tissueModels-distance): VITAMIN A METABOLISM
Organism: an organism or community that the file does not name
10 reactions and 14 genes.
The model file names no subsystems; reactions are grouped by the subsystem or pathway that their identifiers have in BiGG, VMH, KEGG or MetaCyc, so a group may be only a fragment of its pathway.

- all-trans-retinoate ⇌ isotretinoin in the cytoplasm. 13-cis-retinoic acid isomerase, encoded by HGNC:4632 or HGNC:4632 or HGNC:4638 or HGNC:4626.
- isotretinoin + proton + UDP-alpha-D-glucuronate(3-) → 1-O-all-trans-retinoyl-beta-glucuronic acid + UDP(3-) in the cytoplasm. RE2147, encoded by HGNC:12530.
- NAD(1-) + all-trans-retinol ⇌ proton + NADH(2-) + all-trans-retinal in the cytoplasm. retinol dehydrogenase (9-cis,NADH) (EC 1.1.1.315), encoded by HGNC:9940.
- NAD(1-) + All-trans-Retinol ⇌ proton + NADH(2-) + All-trans-Retinal in the cytoplasm. retinol dehydrogenase (all-trans) (EC 1.1.1.1, 1.1.1.105), encoded by HGNC:29674 or HGNC:9940.
- NAD(1-) + 11-cis-retinol ⇌ proton + NADH(2-) + 11-cis-retinal in the cytoplasm. retinol dehydrogenase (11-cis,NADH) (EC 1.1.1.315), encoded by HGNC:9940.
- NADP(3-) + all-trans-retinol → proton + NADPH(4-) + all-trans-retinal in the cytoplasm. retinol dehydrogenase (9-cis,NADPH) (EC 1.1.1.-), encoded by HGNC:14423 or HGNC:17964 or HGNC:19977 or HGNC:19978 or HGNC:19979 or HGNC:30311.
- NADP(3-) + 11-cis-retinol → proton + NADPH(4-) + 11-cis-retinal in the cytoplasm. retinol dehydrogenase (11-cis,NADPH) (EC 1.1.1.-), encoded by HGNC:17964 or HGNC:19977 or HGNC:19978 or HGNC:19979 or HGNC:30311.
- NADP(3-) + All-trans-Retinol → proton + NADPH(4-) + All-trans-Retinal in the cytoplasm. retinol dehydrogenase (all-trans,NADPH) (EC 1.1.1.-, 1.1.1.300), encoded by HGNC:14423 or HGNC:17964 or HGNC:19975 or HGNC:19977 or HGNC:19978 or HGNC:19979 or HGNC:30311.
- fatty acyl-CoA + All-trans-Retinol → coenzyme A(4-) + 4 proton + fatty acid retinol in the cytoplasm. retinol acyltransferase, no gene assigned.
- water + fatty acid retinol → fatty acid anion + proton + All-trans-Retinol in the cytoplasm. retinyl ester hydrolase, encoded by HGNC:24887.

Genes: HGNC:4632, HGNC:4638, HGNC:4626, HGNC:29674, HGNC:9940, HGNC:14423, HGNC:17964, HGNC:19975, HGNC:19977, HGNC:19978, HGNC:19979, HGNC:30311, HGNC:24887, HGNC:12530